# Carbapenem biosynthesis - Acinetobacter sp. 2019-01-05
KEGG pathway aczq00332
Organism: Acinetobacter sp. 2019-01-05 (Prokaryotes > Bacteria > other Gammaproteobacteria > Acinetobacter)
Derived from the reference map by orthology, which does not show that the pathway is active here.
Only part of this genome's gene assignments is listed here.
Class: Metabolism > Biosynthesis of other secondary metabolites

Carbapenems are broad-spectrum beta-lactam antibiotics, which are often considered as the antibiotics of last resort. A naturally occurring carbapenem, thienamycin, was first discovered in Streptomyces cattleya. This diagram shows how a simple carbapenem, carbapenem-3-carboxylate, is synthesized from malonyl-CoA and pyrroline-5-carboxylate. For structurally complex carbapenems, such as thienamycin, olivanic acid, epi-thienamycin and carbapenems of the OA-6129 group, uncertainty remains about the mechanism and timing for the inversion of the C-5 carbapenam bridgehead, the desaturation of the C-2/C-3 bond and the attachment of the C-2 and C-6 side chains.

Reactions
* L-Glutamate => L-Glutamyl 5-phosphate. ATP + L-Glutamate <=> ADP + L-Glutamyl 5-phosphate (R00239, EC 2.7.2.11). Catalysed by glutamate 5-kinase: proB (SC192_05015).
